Carbon metabolism - Chitinophaga pollutisoli
KEGG pathway cpol01200
Organism: Chitinophaga pollutisoli (Prokaryotes > Bacteria > Bacteroidota > Chitinophaga)
Genes are placed on KEGG's reference pathway by orthology. The organism may not use every step.
Only part of this genome's gene assignments is listed here.
Class: Pathway map

[Glycolysis (Embden-Meyerhof pathway), glucose => pyruvate (module M00001, complete in this genome)]
(1) alpha-D-Glucose => alpha-D-Glucose 6-phosphate. Reaction R01786 or R02189 or R09085.
(2) alpha-D-Glucose 6-phosphate <=> D-Fructose 6-phosphate (R13199, EC 5.3.1.9). Catalysed by glucose-6-phosphate isomerase: pgi (WJU16_24970).
(3) D-Fructose 6-phosphate => D-Fructose 1,6-bisphosphate. ATP + D-Fructose 6-phosphate <=> ADP + D-Fructose 1,6-bisphosphate (R00756, EC 2.7.1.11). Catalysed by 6-phosphofructokinase 1: pfkA (WJU16_06225).
(4) D-Fructose 1,6-bisphosphate <=> Glycerone phosphate + D-Glyceraldehyde 3-phosphate (R01068, EC 4.1.2.13). Catalysed by fructose-bisphosphate aldolase, class II: fbaA (WJU16_00430).
(5) Glycerone phosphate <=> D-Glyceraldehyde 3-phosphate. D-Glyceraldehyde 3-phosphate <=> Glycerone phosphate (R01015, EC 5.3.1.1). Catalysed by triosephosphate isomerase (TIM): tpiA (WJU16_21555).
(6) D-Glyceraldehyde 3-phosphate <=> 3-Phospho-D-glyceroyl phosphate. D-Glyceraldehyde 3-phosphate + Orthophosphate + NAD+ <=> 3-Phospho-D-glyceroyl phosphate + NADH + H+ (R01061, EC 1.2.1.12). Catalysed by glyceraldehyde 3-phosphate dehydrogenase (phosphorylating): gap (WJU16_16830).
(7) 3-Phospho-D-glyceroyl phosphate <=> 3-Phospho-D-glycerate. Reaction R01512.
(8) 3-Phospho-D-glycerate <=> 2-Phospho-D-glycerate. 2-Phospho-D-glycerate <=> 3-Phospho-D-glycerate (R01518, EC 5.4.2.12). Catalysed by 2,3-bisphosphoglycerate-independent phosphoglycerate mutase: gpmI (WJU16_14660).
(9) 2-Phospho-D-glycerate <=> Phosphoenolpyruvate. 2-Phospho-D-glycerate <=> Phosphoenolpyruvate + H2O (R00658, EC 4.2.1.11). Catalysed by enolase 1/2/3: eno (WJU16_10795).
(10) Phosphoenolpyruvate => Pyruvate. ATP + Pyruvate <=> ADP + Phosphoenolpyruvate (R00200, EC 2.7.1.40). Catalysed by pyruvate kinase: pyk (WJU16_06230).

[Pentose phosphate pathway, oxidative phase, glucose-6P => ribulose-5P (module M00006, complete in this genome)]
(1) beta-D-Glucose 6-phosphate => D-Glucono-1,5-lactone 6-phosphate. beta-D-Glucose 6-phosphate + NADP+ <=> D-Glucono-1,5-lactone 6-phosphate + NADPH + H+ (R02736, EC 1.1.1.363, 1.1.1.49). Catalysed by glucose-6-phosphate 1-dehydrogenase: zwf (WJU16_09340). Alternatively: beta-D-Glucose 6-phosphate + NAD+ <=> D-Glucono-1,5-lactone 6-phosphate + NADH + H+ (R10907, EC 1.1.1.363). Catalysed by glucose-6-phosphate 1-dehydrogenase: zwf.
(2) D-Glucono-1,5-lactone 6-phosphate => 6-Phospho-D-gluconate. D-Glucono-1,5-lactone 6-phosphate + H2O <=> 6-Phospho-D-gluconate (R02035, EC 3.1.1.31). Catalysed by 6-phosphogluconolactonase: pgl (WJU16_09335).
(3) 6-Phospho-D-gluconate => D-Ribulose 5-phosphate. 6-Phospho-D-gluconate + NADP+ <=> D-Ribulose 5-phosphate + CO2 + NADPH + H+ (R01528, EC 1.1.1.44). Catalysed by 6-phosphogluconate dehydrogenase: gndA (WJU16_09345). Alternatively: 6-Phospho-D-gluconate + NAD+ <=> D-Ribulose 5-phosphate + CO2 + NADH + H+ (R10221, EC 1.1.1.343). Catalysed by 6-phosphogluconate dehydrogenase: gndA.

[Citrate cycle, second carbon oxidation, 2-oxoglutarate => oxaloacetate (module M00011, complete in this genome)]
(1) 2-Oxoglutarate + Enzyme N6-(lipoyl)lysine => [Dihydrolipoyllysine-residue succinyltransferase] S-succinyldihydrolipoyllysine. Reaction R00621 then R03316 or R01700.
(2) [Dihydrolipoyllysine-residue succinyltransferase] S-succinyldihydrolipoyllysine => Succinyl-CoA + Enzyme N6-(dihydrolipoyl)lysine. Reaction R02570.
(3) Enzyme N6-(dihydrolipoyl)lysine => Enzyme N6-(lipoyl)lysine. Enzyme N6-(dihydrolipoyl)lysine + NAD+ <=> Enzyme N6-(lipoyl)lysine + NADH + H+ (R07618, EC 1.8.1.4). Catalysed by dihydrolipoyl dehydrogenase: lpdA (WJU16_12955), lpdA (WJU16_21165).
(4) Succinyl-CoA <=> Succinate. ATP + Succinate + CoA <=> ADP + Orthophosphate + Succinyl-CoA (R00405, EC 6.2.1.5). Catalysed by succinyl-CoA synthetase alpha subunit: sucD (WJU16_10560); succinyl-CoA synthetase beta subunit: sucC (WJU16_07805).
(5) Succinate <=> Fumarate. Quinone + Succinate <=> Hydroquinone + Fumarate (R02164, EC 1.3.5.1). Catalysed by succinate dehydrogenase flavoprotein subunit: WJU16_07325.
(6) Fumarate <=> (S)-Malate. (S)-Malate <=> Fumarate + H2O (R01082, EC 4.2.1.2). Catalysed by fumarate hydratase, class II: fumC (WJU16_15460).
(7) (S)-Malate <=> Oxaloacetate. (S)-Malate + NAD+ <=> Oxaloacetate + NADH + H+ (R00342, EC 1.1.1.37). Catalysed by malate dehydrogenase: mdh (WJU16_18630).

[Glycine cleavage system (module M00621, complete in this genome)]
(1) Glycine + Lipoylprotein <=> [Protein]-S8-aminomethyldihydrolipoyllysine + CO2 (R03425, EC 1.4.4.2). Catalysed by glycine cleavage system P protein (glycine dehydrogenase): gcvP (WJU16_19885).
(2) [Protein]-S8-aminomethyldihydrolipoyllysine + Tetrahydrofolate <=> Dihydrolipoylprotein + 5,10-Methylenetetrahydrofolate + Ammonia (R04125, EC 2.1.2.10). Catalysed by glycine cleavage system T protein (aminomethyltransferase): gcvT (WJU16_13385).
(3) Dihydrolipoylprotein => Lipoylprotein. Dihydrolipoylprotein + NAD+ <=> Lipoylprotein + NADH + H+ (R03815, EC 1.8.1.4). Catalysed by dihydrolipoyl dehydrogenase: lpdA.
(4) From the substrate of step 2: Glycine + Tetrahydrofolate => Ammonia + 5,10-Methylenetetrahydrofolate. Glycine + Tetrahydrofolate + NAD+ <=> 5,10-Methylenetetrahydrofolate + Ammonia + CO2 + NADH + H+ (R01221, EC 1.4.1.27). Catalysed by glycine cleavage system P protein (glycine dehydrogenase): gcvP; dihydrolipoyl dehydrogenase: lpdA; glycine cleavage system T protein (aminomethyltransferase): gcvT; glycine cleavage system H protein: gcvH (WJU16_14895).

[Pentose phosphate pathway, non-oxidative phase, fructose-6P => ribose-5P (module M00007, complete in this genome)]
(1) D-Fructose 6-phosphate + D-Glyceraldehyde 3-phosphate <=> D-Erythrose 4-phosphate + D-Xylulose 5-phosphate. Reaction R01067.
(2) D-Erythrose 4-phosphate + D-Fructose 6-phosphate <=> Sedoheptulose 7-phosphate + D-Glyceraldehyde 3-phosphate. Sedoheptulose 7-phosphate + D-Glyceraldehyde 3-phosphate <=> D-Erythrose 4-phosphate + D-Fructose 6-phosphate (R08575, EC 2.2.1.2). Catalysed by transaldolase: fsa (WJU16_18775).
(3) Sedoheptulose 7-phosphate + D-Glyceraldehyde 3-phosphate <=> D-Ribose 5-phosphate + D-Xylulose 5-phosphate. Reaction R01641.
(4) D-Xylulose 5-phosphate <=> D-Ribulose 5-phosphate. D-Ribulose 5-phosphate <=> D-Xylulose 5-phosphate (R01529, EC 5.1.3.1). Catalysed by ribulose-phosphate 3-epimerase: rpe (WJU16_02520).
(5) D-Ribulose 5-phosphate <=> D-Ribose 5-phosphate. D-Ribose 5-phosphate <=> D-Ribulose 5-phosphate (R01056, EC 5.3.1.6). Catalysed by ribose 5-phosphate isomerase A: rpiA (WJU16_05235); ribose 5-phosphate isomerase B: rpiB (WJU16_11655).

[Reductive pentose phosphate cycle (Calvin cycle) (module M00165, partly present)]
(1) CO2 + D-Ribulose 1,5-bisphosphate => 3-Phospho-D-glycerate. Reaction R00024.
(2) 3-Phospho-D-glycerate <=> 3-Phospho-D-glyceroyl phosphate. Reaction R01512.
(3) 3-Phospho-D-glyceroyl phosphate <=> D-Glyceraldehyde 3-phosphate. Reaction R01061 (gap), as in step 6 of module M00001.
(4) D-Glyceraldehyde 3-phosphate <=> Glycerone phosphate. Reaction R01015 (tpiA), as in step 5 of module M00001.
(5) D-Glyceraldehyde 3-phosphate + Glycerone phosphate <=> D-Fructose 1,6-bisphosphate. Reaction R01068 (fbaA), as in step 4 of module M00001.
(6) D-Fructose 1,6-bisphosphate => D-Fructose 6-phosphate. D-Fructose 1,6-bisphosphate + H2O <=> D-Fructose 6-phosphate + Orthophosphate (R00762, EC 3.1.3.11). Catalysed by fructose-1,6-bisphosphatase I: fbp (WJU16_02245), fbp (WJU16_05480).
(7) D-Fructose 6-phosphate + D-Glyceraldehyde 3-phosphate <=> D-Erythrose 4-phosphate + D-Xylulose 5-phosphate. Reaction R01067.
(8) D-Erythrose 4-phosphate + Glycerone phosphate => Sedoheptulose 1,7-bisphosphate. Sedoheptulose 1,7-bisphosphate <=> Glycerone phosphate + D-Erythrose 4-phosphate (R01829, EC 4.1.2.13). Catalysed by fructose-bisphosphate aldolase, class II: fbaA.
(9) From the product of step 7: D-Erythrose 4-phosphate + D-Fructose 6-phosphate <=> Sedoheptulose 7-phosphate + D-Glyceraldehyde 3-phosphate. Reaction R08575 (fsa), as in step 2 of module M00007.
(10) From the product of step 8: Sedoheptulose 1,7-bisphosphate => Sedoheptulose 7-phosphate. Reaction R01845.
(11) Sedoheptulose 7-phosphate + D-Glyceraldehyde 3-phosphate <=> D-Ribose 5-phosphate + D-Xylulose 5-phosphate. Reaction R01641.
(12) D-Ribose 5-phosphate <=> D-Ribulose 5-phosphate. Reaction R01056 (rpiA, rpiB), as in step 5 of module M00007.
(13) From the product of step 11: D-Xylulose 5-phosphate <=> D-Ribulose 5-phosphate. Reaction R01529 (rpe), as in step 4 of module M00007.
(14) D-Ribulose 5-phosphate => D-Ribulose 1,5-bisphosphate. Reaction R01523.

[Further reactions]
* Acetyl-CoA => Malonyl-CoA. ATP + Acetyl-CoA + HCO3- <=> ADP + Orthophosphate + Malonyl-CoA (R00742, EC 6.4.1.2). Catalysed by acetyl-CoA carboxylase, biotin carboxylase subunit: accC (WJU16_17875), accC (WJU16_18650); acetyl-CoA carboxylase carboxyl transferase subunit beta: accD (WJU16_00435); acetyl-CoA carboxylase biotin carboxyl carrier protein: accB (WJU16_18645).
* Propanoyl-CoA => (S)-Methylmalonyl-CoA. ATP + Propanoyl-CoA + HCO3- <=> ADP + Orthophosphate + (S)-Methylmalonyl-CoA (R01859, EC 6.4.1.3). Catalysed by propionyl-CoA carboxylase beta subunit: WJU16_06030.
* (S)-Methylmalonyl-CoA => (R)-Methylmalonyl-CoA. (R)-Methylmalonyl-CoA <=> (S)-Methylmalonyl-CoA (R02765, EC 5.1.99.1). Catalysed by methylmalonyl-CoA/ethylmalonyl-CoA epimerase: mce (WJU16_15515).
* (R)-Methylmalonyl-CoA <=> Succinyl-CoA (R00833, EC 5.4.99.2). Catalysed by methylmalonyl-CoA mutase, C-terminal domain: WJU16_15445.
* Pyruvate => Phosphoenolpyruvate. ATP + Pyruvate + H2O <=> AMP + Phosphoenolpyruvate + Orthophosphate (R00199, EC 2.7.9.2). Catalysed by pyruvate, water dikinase: ppsA (WJU16_05360), ppsA (WJU16_05515), ppsA (WJU16_22845).
* (2S)-Ethylmalonyl-CoA <=> (2R)-Ethylmalonyl-CoA (R09979, EC 5.1.99.1). Catalysed by methylmalonyl-CoA/ethylmalonyl-CoA epimerase: mce.
* Pyruvate => Oxaloacetate. ATP + Pyruvate + HCO3- <=> ADP + Orthophosphate + Oxaloacetate (R00344, EC 6.4.1.1). Catalysed by pyruvate carboxylase: WJU16_24870.
* Hydrogen peroxide => Oxygen. 2 Hydrogen peroxide <=> Oxygen + 2 H2O (R00009, EC 1.11.1.6). Catalysed by catalase: WJU16_06510.
* Glycine => L-Serine. 5,10-Methylenetetrahydrofolate + Glycine + H2O <=> Tetrahydrofolate + L-Serine (R00945, EC 2.1.2.1). Catalysed by glycine hydroxymethyltransferase: glyA (WJU16_10235).
* Coenzyme M 7-mercaptoheptanoylthreonine-phosphate heterodisulfide => Coenzyme B + Coenzyme M. Coenzyme M 7-mercaptoheptanoylthreonine-phosphate heterodisulfide + Dihydromethanophenazine <=> Coenzyme B + Coenzyme M + Methanophenazine (R04540, EC 1.8.98.1). Catalysed by heterodisulfide reductase subunit D: WJU16_04070.
* Acetate => Acetyl-CoA. ATP + Acetate + CoA <=> AMP + Diphosphate + Acetyl-CoA (R00235, EC 6.2.1.1). Catalysed by acetyl-CoA synthetase: acs (WJU16_14370).
* 5,10-Methylenetetrahydrofolate => 5-Methyltetrahydrofolate. 5-Methyltetrahydrofolate + NAD+ <=> 5,10-Methylenetetrahydrofolate + NADH + H+ (R07168, EC 1.5.1.54). Catalysed by methylenetetrahydrofolate reductase (NADH): metF (WJU16_14120).
* Oxaloacetate => Phosphoenolpyruvate. ATP + Oxaloacetate <=> ADP + Phosphoenolpyruvate + CO2 (R00341, EC 4.1.1.49). Catalysed by phosphoenolpyruvate carboxykinase (ATP): pckA (WJU16_17455).
* (S)-Malate <=> Pyruvate + CO2. (S)-Malate + NADP+ <=> Pyruvate + CO2 + NADPH + H+ (R00216, EC 1.1.1.40). Catalysed by malate dehydrogenase (oxaloacetate-decarboxylating)(NADP+): WJU16_05355.
* 3-Phosphonooxypyruvate => O-Phospho-L-serine. O-Phospho-L-serine + 2-Oxoglutarate <=> 3-Phosphonooxypyruvate + L-Glutamate (R04173, EC 2.6.1.52). Catalysed by phosphoserine aminotransferase: serC (WJU16_10905).
* Oxaloacetate + Acetyl-CoA <=> Citrate. Citrate + CoA <=> Acetyl-CoA + H2O + Oxaloacetate (R00351, EC 2.3.3.1). Catalysed by citrate synthase: WJU16_17660.
* Pyruvate => Acetyl-CoA. Pyruvate + CoA + NAD+ <=> Acetyl-CoA + CO2 + NADH + H+ (R00209, EC 1.2.1.104). Catalysed by pyruvate dehydrogenase E1 component subunit alpha: pdhA (WJU16_24805); dihydrolipoyl dehydrogenase: lpdA.
* (S)-3-Hydroxybutanoyl-CoA <=> Acetoacetyl-CoA. (S)-3-Hydroxybutanoyl-CoA + NADP+ <=> Acetoacetyl-CoA + NADPH + H+ (R01976, EC 1.1.1.157). Catalysed by 3-hydroxybutyryl-CoA dehydrogenase: WJU16_20175.
* 2-Oxoglutarate => Succinyl-CoA. 2-Oxoglutarate + CoA + NAD+ <=> Succinyl-CoA + CO2 + NADH + H+ (R08549, EC 1.2.1.105). Catalysed by dihydrolipoyl dehydrogenase: lpdA.
* alpha-D-Glucose 6-phosphate <=> beta-D-Fructose 6-phosphate (R02740, EC 5.3.1.9). Catalysed by glucose-6-phosphate isomerase: pgi.
* L-Serine => Ammonia + Pyruvate. L-Serine <=> Pyruvate + Ammonia (R00220, EC 4.3.1.19). Catalysed by threonine dehydratase: ilvA (WJU16_19730).
* D-Glucono-1,5-lactone => D-Gluconic acid. D-Glucono-1,5-lactone + H2O <=> D-Gluconic acid (R01519, EC 3.1.1.17). Catalysed by gluconolactonase: WJU16_05595, WJU16_06555.

[Modules complete in this genome]
* Citrate cycle, first carbon oxidation, oxaloacetate => 2-oxoglutarate (M00010)
* Citrate cycle, second carbon oxidation, 2-oxoglutarate => oxaloacetate (M00011)
* Glycolysis, core module involving three-carbon compounds (M00002)
* Pentose phosphate pathway, oxidative phase, glucose-6P => ribulose-5P (M00006)
* Glycolysis (Embden-Meyerhof pathway), glucose => pyruvate (M00001)
* Pentose phosphate pathway, non-oxidative phase, fructose-6P => ribose-5P (M00007)
* Glycine cleavage system (M00621)
